Nucleotide interconversion in Escherichia coli MP021552 11
Subsystem of AGORA2 Escherichia coli MP021552 11, a genome-scale metabolic model of Escherichia coli MP021552 11, version 2.01. It holds 85 reactions and 74 genes.

reaction | equation | compartment | EC | gene rule | PMID
23PDE2: 2,3-Cyclic UMP 3-nucleotidohydrolase | 2,3-cyclic UMP(1-) + H2O -> 3-UMP(2-) + H+ | cytosol | 3.1.4.16 | ECMP02155211_RS24735 | -
23PDE4: 2,3-Cyclic CMP 3-nucleotidohydrolase | 2,3-Cyclic CMP + H2O -> 3-cmp + H+ | cytosol | 3.1.4.16 | ECMP02155211_RS24735 | -
23PDE7: 2,3-Cyclic AMP 3-nucleotidohydrolase | 2,3-Cyclic AMP + H2O -> 3-AMP(2-) + H+ | cytosol | 3.1.4.16 | ECMP02155211_RS24735 | -
23PDE9: 2,3-Cyclic GMP 3-nucleotidohydrolase | 2,3-Cyclic GMP + H2O -> 3-GMP + H+ | cytosol | 3.1.4.16 | ECMP02155211_RS24735 | -
ADK1: Adenylate Kinase | AMP + ATP <-> 2 ADP | cytosol | 2.7.4.3 | 1116134.3.885_17.peg | -
ADK2: adenylate kinase (Inorganic triphosphate) | AMP + triphosphate(5-) <-> ADP + Diphosphate | cytosol | 2.7.4.3 | WP_001220233.1 or ECMP02155211_RS04495 | -
ADK3: Adentylate Kinase (GTP) | AMP + GTP <-> ADP + GDP | cytosol | 2.7.4.10, 2.7.4.4 | 1116134.3.885_17.peg | -
ADNCYC: Adenylate Cyclase | ATP -> 3,5-cyclic AMP(1-) + Diphosphate | cytosol | 4.6.1.1 | (ECMP02155211_RS11835 or ECMP02155211_RS19025 or WP_000281680.1) or (WP_000281680.1 or ECMP02155211_RS19025 or ECMP02155211_RS11835) | -
PDE1: 3, 5-Cyclic-Nucleotide Phosphodiesterase | 3,5-cyclic AMP(1-) + H2O -> AMP + H+ | cytosol | 3.1.4.17, 3.1.4.53 | ECMP02155211_RS18910 or ECMP02155211_RS25165 | -
ADPRDP: ADPribose Diphosphatase | ADPribose + H2O -> AMP + 2 H+ + alpha-D-Ribose 5-phosphate | cytosol | 3.6.1.13 | ECMP02155211_RS18920 or WP_000917117.1 | -
AMPN: AMP nucleosidase | AMP + H2O -> Adenine + alpha-D-Ribose 5-phosphate | cytosol | 3.2.2.4 | WP_001060257.1 or ECMP02155211_RS13610 | -
ADD: adenine deaminase | Adenine + H2O + H+ -> Hypoxanthine + Ammonium | cytosol | 3.5.4.2 | WP_001065695.1 or ECMP02155211_RS22100 | -
HXAND: hypoxanthine dehydrogenase | H2O + Hypoxanthine + NAD+ -> H+ + NADH + Xanthine | cytosol | 1.17.1.4 | ECMP02155211_RS03555 or ECMP02155211_RS17945 or ECMP02155211_RS17950 or ECMP02155211_RS17955 | -
PUNP7: Purine-Nucleoside Phosphorylase (Xanthosine) | phosphate + xanthosine <-> alpha-D-Ribose 1-phosphate + Xanthine | cytosol | 2.4.2.-, 2.4.2.1 | ECMP02155211_RS25930 or ECMP02155211_RS15745 or (WP_000084573.1 or WP_000224877.1) | -
PUNP1: Purine-Nucleoside Phosphorylase (Adenosine) | Adenosine + phosphate <-> Adenine + alpha-D-Ribose 1-phosphate | cytosol | 2.4.2.1 | ECMP02155211_RS25930 or ECMP02155211_RS15745 or (WP_000084573.1 or WP_000224877.1) | -
AP4AH: Ap4A hydrolase | P(1),P(4)-bis(5-adenosyl) tetraphosphate(4-) + H2O -> 2 ADP + 2 H+ | cytosol | 3.6.1.41 | ECMP02155211_RS02460 | -
BPNT: 3, 5-Bisphosphate Nucleotidase | H2O + adenosine 3,5-bismonophosphate(4-) -> AMP + phosphate | cytosol | 3.1.3.7, 3.1.3.97 | ECMP02155211_RS24740 | -
CNNH: 3,5-Cyclic-nucleotide 5-nucleotidohydrolase | 3,5-Cyclic nucleotide + H2O <-> Nucleoside 5-phosphate | cytosol | - | ECMP02155211_RS25165 or ECMP02155211_RS18910 | -
CYTDK1: ATPcytidine 5-Phosphotransferase | ATP + Cytidine -> ADP + CMP + H+ | cytosol | 2.7.1.213, 2.7.1.48 | ECMP02155211_RS14020 or WP_001295424.1 or (ECMP02155211_RS17585 or WP_000808373.1) | -
CYTDK2: cytidine kinase (GTP) | Cytidine + GTP -> CMP + GDP + H+ | cytosol | 2.7.1.213, 2.7.1.48 | ECMP02155211_RS14020 or WP_001295424.1 or (WP_000808373.1 or ECMP02155211_RS17585) | -
CYTK1: Cytidylate Kinase (CMP) | ATP + CMP <-> ADP + CDP | cytosol | 2.7.4.14, 2.7.4.25 | WP_000125016.1 or ECMP02155211_RS06910 | -
ADK5: adenylate kinase (CTP) | AMP + CTP <-> ADP + CDP | cytosol | - | 1116134.3.885_17.peg | -
NDPK3: Nucleoside-Diphosphate Kinase (ATP:CDP) | ATP + CDP <-> ADP + CTP | cytosol | 2.7.4.6 | ECMP02155211_RS16300 or WP_000963837.1 | -
DCTPD2: dCTP deaminase | CTP + H2O + H+ -> Ammonium + UTP | cytosol | 3.5.4.13 | WP_001234767.1 or ECMP02155211_RS14015 | -
CTPS1: CTP Synthase (NH3) | ATP + Ammonium + UTP -> ADP + CTP + 2 H+ + phosphate | cytosol | 6.3.4.2 | ECMP02155211_RS17465 or (ECMP02155211_RS19630 or WP_000207683.1) | -
RNTR3: ribonucleoside-triphosphate reductase (CTP) | CTP + Reduced thioredoxin -> dCTP + H2O + Oxidized thioredoxin | cytosol | 1.17.4.2 | ECMP02155211_RS24910 | -
ADK8: adenylate kinase (dCTP) | AMP + dCTP <-> ADP + dCDP | cytosol | - | 1116134.3.885_17.peg | -
CYTK2: Cytidylate Kinase (dCMP) | ATP + dCMP <-> ADP + dCDP | cytosol | 2.7.4.13, 2.7.4.14, 2.7.4.25 | WP_000125016.1 or ECMP02155211_RS06910 | -
NDPK7: Nucleoside-Diphosphate Kinase (ATP:dCDP) | ATP + dCDP <-> ADP + dCTP | cytosol | 2.7.4.6 | ECMP02155211_RS16300 or WP_000963837.1 | -
DCTPD: dCTP deaminase | dCTP + H2O + H+ -> dUTP + Ammonium | cytosol | 3.5.4.13 | WP_001234767.1 or ECMP02155211_RS14015 | -
ADK11: adenylate kinase (dUTP) | AMP + dUTP <-> ADP + dUDP | cytosol | - | 1116134.3.885_17.peg | -
NDPK6: Nucleoside-Diphosphate Kinase (ATP:dUDP) | ATP + dUDP <-> ADP + dUTP | cytosol | 2.7.4.6 | ECMP02155211_RS16300 or WP_000963837.1 | -
URIDK3: ATP:dUMP Phosphotransferase | ATP + dUMP <-> ADP + dUDP | cytosol | 3.2.1.18 | ECMP02155211_RS24065 or WP_001295237.1 or ECMP02155211_RS21985 | -
CYTDK4: UTPcytidine 5-phosphotransferase | Cytidine + UTP -> CMP + H+ + UDP | cytosol | 2.7.1.48 | ECMP02155211_RS14020 or WP_001295424.1 or (WP_000808373.1 or ECMP02155211_RS17585) | -
NDPK2: Nucleoside-Diphosphate Kinase (ATP:UDP) | ATP + UDP <-> ADP + UTP | cytosol | 2.7.4.6 | 1116134.3.3171_16.peg | -
RNTR4: ribonucleoside-triphosphate reductase (UTP) | Reduced thioredoxin + UTP -> dUTP + H2O + Oxidized thioredoxin | cytosol | 1.17.4.2 | ECMP02155211_RS24910 | -
UTPATPT: Uridine triphosphate:AMP phosphotransferase | AMP + UTP <-> ADP + UDP | cytosol | 2.7.4.10 | 1116134.3.885_17.peg | -
RNDR3: Ribonucleoside-Diphosphate Reductase (CDP) | CDP + Reduced thioredoxin -> dCDP + H2O + Oxidized thioredoxin | cytosol | 1.17.4.1 | ECMP02155211_RS14900 or (ECMP02155211_RS16950 and ECMP02155211_RS16945 and ECMP02155211_RS16955) or ECMP02155211_RS14895 | -
DGK1: Deoxyguanylate Kinase (dGMP:ATP) | ATP + dGMP <-> ADP + dGDP | cytosol | 2.7.4.12, 2.7.4.13, 2.7.4.8 | (ECMP02155211_RS24065 or WP_001295237.1 or ECMP02155211_RS21985) or (ECMP02155211_RS21985 or ECMP02155211_RS24065 or WP_001295237.1) | -
ADK9: adenylate kinase (dGTP) | AMP + dGTP <-> ADP + dGDP | cytosol | - | 1116134.3.885_17.peg | -
NDPK5: Nucleoside-Diphosphate Kinase (ATP:dGDP) | ATP + dGDP <-> ADP + dGTP | cytosol | 2.7.4.6 | ECMP02155211_RS16300 or WP_000963837.1 | -
DURIK1: Deoxyuridine Kinase (ATP:Deoxyuridine) | ATP + Deoxyuridine -> ADP + dUMP + H+ | cytosol | 2.7.1.145, 2.7.1.21 | (ECMP02155211_RS08970 or WP_000068067.1) or WP_001173673.1 | -
TMDS: Thymidylate Synthase | dUMP + 5,10-Methylenetetrahydrofolate -> 7,8-Dihydrofolate + dTMP | cytosol | 2.1.1.45 | 1116134.3.3453_20.peg | -
DTMPK: DTMP Kinase | ATP + dTMP -> ADP + dTDP | cytosol | 2.7.4.12, 2.7.4.13, 2.7.4.9 | WP_001257000.1 or ECMP02155211_RS08105 | -
ADK10: adenylate kinase (dTTP) | AMP + dTTP <-> ADP + dTDP | cytosol | - | 1116134.3.885_17.peg | -
NDPK4: Nucleoside-Diphosphate Kinase (ATP:dTDP) | ATP + dTDP <-> ADP + dTTP | cytosol | 2.7.4.6 | ECMP02155211_RS16300 or WP_000963837.1 | -
DURIPP: Deoxyuridine Phosphorylase | Deoxyuridine + phosphate <-> 2-Deoxy-D-ribose 1-phosphate + uracil | cytosol | 2.4.2.1, 2.4.2.2, 2.4.2.3, 2.4.2.4 | ECMP02155211_RS25930 or (WP_000224877.1 or WP_000084573.1) | -
GTPDPDP: guanosine-5-triphosphate,3-diphosphate diphosphatase | Guanosine 3-diphosphate 5-triphosphate + H2O -> H+ + phosphate + Guanosine 3,5-bis(diphosphate) | cytosol | 3.6.1.40 | WP_001356299.1 or ECMP02155211_RS11690 | -
PPGPPDP: guanosine-3,5-bis(diphosphate) 3-diphosphatase | H2O + Guanosine 3,5-bis(diphosphate) -> GDP + Diphosphate | cytosol | 3.1.7.2 | ECMP02155211_RS21995 or ECMP02155211_RS17485 | -
INSH: Inosine hydrolase | H2O + Inosine -> Hypoxanthine + D-ribose | cytosol | 3.2.2.8 | ECMP02155211_RS02350 or ECMP02155211_RS14520 | -
NDPK1: Nucleoside-Diphosphate Kinase (ATP:GDP) | ATP + GDP <-> ADP + GTP | cytosol | 2.7.4.6 | ECMP02155211_RS16300 or WP_000963837.1 | -
NDPK10: Nucleoside-Diphosphate Kinase (ATP:DIDP) | ATP + dIDP <-> ADP + dITP(4-) | cytosol | 2.7.4.6 | WP_000963837.1 | -
NPPH: ATP:nucleoside-phosphate phosphotransferase | ATP + Nucleoside phosphate <-> ADP + Nucleoside diphosphate | cytosol | - | ECMP02155211_RS21985 or WP_001295237.1 or ECMP02155211_RS24065 | -
NTD6: 5-Nucleotidase (dAMP) | dAMP(2-) + H2O -> 2-deoxyadenosine + phosphate | cytosol | 3.1.3.5, 3.1.3.89 | ECMP02155211_RS04525 | -
DADA: Deoxyadenosine Deaminase | 2-deoxyadenosine + H2O + H+ -> Deoxyinosine + Ammonium | cytosol | 3.5.4.4 | ECMP02155211_RS11325 or WP_000567478.1 | -
NTD7: 5-Nucleotidase (AMP) | AMP + H2O -> Adenosine + phosphate | cytosol | 3.1.3.5 | ECMP02155211_RS04525 | -
ADNK1: Adenosine Kinase | Adenosine + ATP -> ADP + AMP + H+ | cytosol | 2.7.1.20, 2.7.1.74 | WP_001269520.1 or ECMP02155211_RS02725 | -
NTD8: 5-Nucleotidase (dGMP) | dGMP + H2O -> Deoxyguanosine + phosphate | cytosol | 3.1.3.5, 3.1.3.89 | ECMP02155211_RS04525 | -
PDE4: 3, 5-Cyclic-Nucleotide Phosphodiesterase | 3,5-cyclic GMP(1-) + H2O -> GMP + H+ | cytosol | 3.1.4.17, 3.1.4.35 | ECMP02155211_RS25165 or ECMP02155211_RS18910 | -
GK1: Guanylate Kinase (GMP:ATP) | ATP + GMP <-> ADP + GDP | cytosol | 2.7.4.8 | (WP_001295237.1 or ECMP02155211_RS24065 or ECMP02155211_RS21985) or (ECMP02155211_RS21985 or WP_001295237.1 or ECMP02155211_RS24065) | -
GK2: guanylate kinase (GMPdATP) | dATP + GMP <-> dADP + GDP | cytosol | 2.7.4.8 | WP_001295237.1 or ECMP02155211_RS24065 or ECMP02155211_RS21985 | -
ADK7: adenylate kinase (dATP) | AMP + dATP <-> ADP + dADP | cytosol | - | 1116134.3.885_17.peg | -
NDPK8: Nucleoside-Diphosphate Kinase (ATP:dADP) | ATP + dADP <-> ADP + dATP | cytosol | 2.7.4.6 | ECMP02155211_RS16300 or WP_000963837.1 | -
r0345: ATP:AMP Phosphotransferase Ec:2.7.4.11 | ATP + dAMP(2-) <-> ADP + dADP | cytosol | 2.7.4.11 | ECMP02155211_RS04495 or WP_001220233.1 | -
GMPR: GMP Reductase | GMP + 2 H+ + NADPH -> IMP + NADP+ + Ammonium | cytosol | 1.7.1.7 | 1116134.3.526.peg | -
ADSS: Adenylosuccinate Synthase | L-aspartate + GTP + IMP -> N6-(1,2-Dicarboxyethyl)-AMP + GDP + 2 H+ + phosphate | cytosol | 6.3.4.4 | 1116134.3.4801.peg | -
IMPD: IMP Dehydrogenase | H2O + IMP + NAD+ -> H+ + NADH + Xanthosine 5-phosphate | cytosol | 1.1.1.205 | 1116134.3.3159_19.peg | -
GMPS2: GMP Synthase | ATP + L-glutamine + H2O + Xanthosine 5-phosphate -> AMP + L-glutamate + GMP + 2 H+ + Diphosphate | cytosol | 6.3.5.2 | 1116134.3.3160_17.peg | -
NTD9: 5-Nucleotidase (GMP) | GMP + H2O -> Guanosine + phosphate | cytosol | 3.1.3.5 | ECMP02155211_RS04525 | -
GNNUC: Guanosine ribohydrolase | Guanosine + H2O -> Guanine + D-ribose | cytosol | 3.2.2.1 | ECMP02155211_RS14520 or ECMP02155211_RS02350 | -
GSNK: guanosine kinase | ATP + Guanosine -> ADP + GMP + H+ | cytosol | 2.7.1.73 | ECMP02155211_RS04510 | -
r1384: Guanosine Aminohydrolase | Guanosine + H2O + H+ <-> Ammonium + xanthosine | cytosol | 3.5.4.15 | ECMP02155211_RS13825 | -
XTSNH: Xanthosine hydrolase | H2O + xanthosine -> D-ribose + Xanthine | cytosol | 3.2.2.8 | ECMP02155211_RS14520 or ECMP02155211_RS02350 | -
NTD10: 5-Nucleotidase (XMP) | H2O + Xanthosine 5-phosphate -> phosphate + xanthosine | cytosol | 3.1.3.5 | ECMP02155211_RS04525 | -
RNDR1: Ribonucleoside-Diphosphate Reductase (ADP) | ADP + Reduced thioredoxin -> dADP + H2O + Oxidized thioredoxin | cytosol | 1.17.4.1 | ECMP02155211_RS14900 or (ECMP02155211_RS16950 and ECMP02155211_RS16945 and ECMP02155211_RS16955) or ECMP02155211_RS14895 | -
RNDR2: Ribonucleoside-Diphosphate Reductase (GDP) | GDP + Reduced thioredoxin -> dGDP + H2O + Oxidized thioredoxin | cytosol | 1.17.4.1 | ECMP02155211_RS14900 or (ECMP02155211_RS16955 and ECMP02155211_RS16945 and ECMP02155211_RS16950) or ECMP02155211_RS14895 | -
RNDR4: Ribonucleoside-Diphosphate Reductase (UDP) | Reduced thioredoxin + UDP -> dUDP + H2O + Oxidized thioredoxin | cytosol | 1.17.4.1 | ECMP02155211_RS14900 or (ECMP02155211_RS16945 and ECMP02155211_RS16955 and ECMP02155211_RS16950) or ECMP02155211_RS14895 | -
RNTR1: ribonucleoside-triphosphate reductase (ATP) | ATP + Reduced thioredoxin -> dATP + H2O + Oxidized thioredoxin | cytosol | 1.17.4.2 | ECMP02155211_RS24910 | -
RNTR2: ribonucleoside-triphosphate reductase (GTP) | GTP + Reduced thioredoxin -> dGTP + H2O + Oxidized thioredoxin | cytosol | 1.17.4.2 | ECMP02155211_RS24910 | -
SADT: Sulfate Adenylyltransferase | ATP + H+ + sulfate -> 5-adenylyl sulfate(2-) + Diphosphate | cytosol | 2.7.7.4 | 1116134.3.3372_9.peg or 1116134.3.3373_10.peg | -
ADSK: Adenylyl-Sulfate Kinase | 5-adenylyl sulfate(2-) + ATP -> ADP + H+ + Phosphoadenosine phosphosulfate | cytosol | 2.7.1.25 | 1116134.3.3371.peg | -
TMDK1: Thymidine Kinase (ATP:Thymidine) | ATP + Thymidine -> ADP + dTMP + H+ | cytosol | 2.7.1.145, 2.7.1.21 | (WP_000068067.1 or ECMP02155211_RS08970) or WP_001173673.1 | -
UMPK: UMP Kinase | ATP + UMP <-> ADP + UDP | cytosol | 2.7.4.14, 2.7.4.22, 2.7.4.4 | (ECMP02155211_RS04495 or WP_001220233.1) or (ECMP02155211_RS24065 or WP_001295237.1 or ECMP02155211_RS21985) | -
CYTDK3: ITPcytidine 5-phosphotransferase | Cytidine + ITP(3-) -> CMP + H+ + IDP(3-) | cytosol | 2.7.4.14 | (ECMP02155211_RS06910 or WP_000125016.1) or (WP_000808373.1 or ECMP02155211_RS17585) | -
NDPK9: Nucleoside-Diphosphate Kinase (ATP:IDP) | ATP + IDP(3-) <-> ADP + ITP(3-) | cytosol | 2.7.4.6 | ECMP02155211_RS16300 or WP_000963837.1 | -

Genes: ECMP02155211_RS24735, WP_001065695.1, ECMP02155211_RS22100, 1116134.3.885_17.peg, WP_001220233.1, ECMP02155211_RS04495, ECMP02155211_RS11835, ECMP02155211_RS19025, WP_000281680.1, WP_001269520.1, ECMP02155211_RS02725, ECMP02155211_RS18920, WP_000917117.1, 1116134.3.3371.peg, 1116134.3.4801.peg, WP_001060257.1, ECMP02155211_RS13610, ECMP02155211_RS02460, ECMP02155211_RS24740, ECMP02155211_RS25165, ECMP02155211_RS18910, ECMP02155211_RS17465, ECMP02155211_RS19630, WP_000207683.1, ECMP02155211_RS14020, WP_001295424.1, ECMP02155211_RS17585, WP_000808373.1, ECMP02155211_RS06910, WP_000125016.1, ECMP02155211_RS11325, WP_000567478.1, WP_001234767.1, ECMP02155211_RS14015, ECMP02155211_RS24065, WP_001295237.1, ECMP02155211_RS21985, WP_001257000.1, ECMP02155211_RS08105, ECMP02155211_RS08970, WP_000068067.1, WP_001173673.1, ECMP02155211_RS25930, WP_000224877.1, WP_000084573.1, 1116134.3.526.peg, 1116134.3.3160_17.peg, ECMP02155211_RS14520, ECMP02155211_RS02350, ECMP02155211_RS04510, WP_001356299.1, ECMP02155211_RS11690, ECMP02155211_RS03555, ECMP02155211_RS17945, ECMP02155211_RS17950, ECMP02155211_RS17955, 1116134.3.3159_19.peg, ECMP02155211_RS16300, WP_000963837.1, 1116134.3.3171_16.peg, ECMP02155211_RS04525, ECMP02155211_RS21995, ECMP02155211_RS17485, ECMP02155211_RS15745, ECMP02155211_RS14900, ECMP02155211_RS16950, ECMP02155211_RS16945, ECMP02155211_RS16955, ECMP02155211_RS14895, ECMP02155211_RS24910, 1116134.3.3372_9.peg, 1116134.3.3373_10.peg, 1116134.3.3453_20.peg, ECMP02155211_RS13825